One subsystem of SRR9274610.asm1 (Gibbons-Lab/2021_microbiome_course_data), a genome-scale metabolic model of an organism or community that the file does not name: 5 reactions and 4 genes.
The model file names no subsystems; reactions are grouped by the subsystem or pathway that their identifiers have in BiGG, VMH, KEGG or MetaCyc, so a group may be only a fragment of its pathway.

reaction | equation | compartment | EC | gene rule | PMID
Dihydrodipicolinate reductase (NADH) reversible | 2,3-Dihydrodipicolinate + H+ + NADH → NAD+ + 2,3,4,5-Tetrahydrodipicolinate | cytosol | 1.3.1.26 | k141_104_119 | -
L-2,3,4,5-tetrahydrodipicolinate N2-acetyltransferase | Acetyl-CoA + H2O + 2,3,4,5-Tetrahydrodipicolinate ⇌ CoA + N-Acetyl-L-2-amino-6-oxopimelate | cytosol | 2.3.1.-, 2.3.1.89 | k141_136_95 | -
E N-acetyl-L,L-diaminopimelate aminotransferase | L-Glutamate + N-Acetyl-L-2-amino-6-oxopimelate ⇌ 2-Oxoglutarate + N6-Acetyl-LL-2,6-diaminoheptanedioate | cytosol | 2.6.1.- | k141_122_39 | -
AACT | Acetyl-CoA + 2-Oxoglutarate + H2O + 2 H+ ⇌ CoA + 2 Hydroxybutane 1 2 4 tricarboxylate C7H7O7 | cytosol | - | k141_171_3 | -
HICITD | Homoisocitrate C7H7O7 + NAD+ ⇌ 2 Oxoadipate + CO2 + 3 H+ + NADH | cytosol | - | k141_171_3 | -

Subsystem: Lysine biosynthesis